Mus musculus (SchroederLabWSU/ecMMU1868-TPS): Glutathione metabolism
Organism: Mus musculus
58 reactions and 20 genes.

- L-Cysteinylglycine + H2O + 0.0251353 prot_A0A0U1RPR2 -> L-Cysteine + Glycine in the cytoplasm. Alanyl aminopeptidase (cys-gly) (EC 3.4.11.1, 3.4.11.2, 3.4.11.23, 3.4.13.-, 3.4.13.18), encoded by Anpep.
- ATP + L-Cysteine + L-Glutamate + 0.575813 prot_F6VNW5 + 2.45837 prot_Q3TEF1 -> ADP + Gamma-L-Glutamyl-L-Cysteine + H+ + Orthophosphate in the cytoplasm. Gamma-glutamylcysteine synthetase (EC 6.3.2.2), encoded by Gclc and Gclm.
- ATP + Gamma-L-Glutamyl-L-Cysteine + Glycine + 1.51856 prot_A2AQN9 -> ADP + Reduced Glutathione + H+ + Orthophosphate in the cytoplasm. Glutathione synthetase (EC 6.3.2.3), encoded by Gss.
- 2 Reduced Glutathione + NAD+ + 0.0530269 prot_Q3TWI5 -> Glutathione Disulfide (Oxidized Glutathione) + H+ + NADH in the cytoplasm. Glutathione-disulfide reductase (reversible) (EC 1.8.1.7), encoded by Gsr.
- Glutathione Disulfide (Oxidized Glutathione) + H+ + NADH + 0.0530269 prot_Q3TWI5 -> 2 Reduced Glutathione + NAD+ in the cytoplasm. Glutathione-disulfide reductase (EC 1.8.1.7), encoded by Gsr.
- 2 Reduced Glutathione + Hydrogen Peroxide + 0.159704 prot_Q61171 -> Glutathione Disulfide (Oxidized Glutathione) + 2 H2O in the cytoplasm. Glutathione peridoxase (EC 1.11.1.9), encoded by Prdx2.
- 2 Reduced Glutathione + Hydrogen Peroxide + 0.158501 prot_P35700 -> Glutathione Disulfide (Oxidized Glutathione) + 2 H2O in the cytoplasm. Glutathione peridoxase (EC 1.11.1.9), encoded by Prdx1.
- 2 Reduced Glutathione + Hydrogen Peroxide + 0.0664674 prot_A0A0R4J111 -> Glutathione Disulfide (Oxidized Glutathione) + 2 H2O in the cytoplasm. Glutathione peridoxase (EC 1.11.1.9), encoded by Gpx2.
- 2 Reduced Glutathione + Hydrogen Peroxide + 0.00178741 prot_A0A0A6YVV2 -> Glutathione Disulfide (Oxidized Glutathione) + 2 H2O in the cytoplasm. Glutathione peridoxase (EC 1.11.1.9), encoded by Gpx1.
- 2 Reduced Glutathione + Hydrogen Peroxide + 0.059591 prot_Q3TI34 -> Glutathione Disulfide (Oxidized Glutathione) + 2 H2O in the cytoplasm. Glutathione peridoxase (EC 1.11.1.9), encoded by Gpx4.
- Reduced Glutathione + H2O + 0.00155933 prot_A0A087WNR3 -> L-Cysteinylglycine + L-Glutamate in the cytoplasm. Glutathione hydralase (periplasmic) (EC 3.4.19.13), encoded by Ggt5.
- L-Cysteinylglycine + L-Glutamate + 0.00155933 prot_A0A087WNR3 -> Reduced Glutathione + H2O in the cytoplasm. Glutathione hydralase (periplasmic) (reversible) (EC 3.4.19.13), encoded by Ggt5.
- Reduced Glutathione + H2O + 0.0255164 prot_D3YVX1 -> L-Cysteinylglycine + L-Glutamate in the cytoplasm. Glutathione hydralase (periplasmic) (EC 3.4.19.13), encoded by Ggt1.
- L-Cysteinylglycine + L-Glutamate + 0.0252379 prot_D3YVX1 -> Reduced Glutathione + H2O in the cytoplasm. Glutathione hydralase (periplasmic) (reversible) (EC 3.4.19.13), encoded by Ggt1.
- Reduced Glutathione + H2O + 0.446348 prot_A2AQN2 -> L-Cysteinylglycine + L-Glutamate in the cytoplasm. Glutathione hydralase (periplasmic) (EC 3.4.19.13), encoded by Ggt7.
- L-Cysteinylglycine + L-Glutamate + 0.530889 prot_A2AQN2 -> Reduced Glutathione + H2O in the cytoplasm. Glutathione hydralase (periplasmic) (reversible) (EC 3.4.19.13), encoded by Ggt7.
- Reduced Glutathione + H2O + 0.0244435 prot_A7DTG9 -> L-Cysteinylglycine + L-Glutamate in the cytoplasm. Glutathione hydralase (periplasmic) (EC 3.4.19.13), encoded by Ggt6.
- L-Cysteinylglycine + L-Glutamate + 0.0227735 prot_A7DTG9 -> Reduced Glutathione + H2O in the cytoplasm. Glutathione hydralase (periplasmic) (reversible) (EC 3.4.19.13), encoded by Ggt6.
- Reduced Glutathione + H2O + 0.00155933 prot_A0A087WNR3 -> L-Cysteinylglycine + L-Glutamate in the cytoplasm. Glutathione hydralase (periplasmic) (EC 3.4.19.13), encoded by Ggt5.
- L-Cysteinylglycine + L-Glutamate + 0.00155933 prot_A0A087WNR3 -> Reduced Glutathione + H2O in the cytoplasm. Glutathione hydralase (periplasmic) (reversible) (EC 3.4.19.13), encoded by Ggt5.
- Reduced Glutathione + H2O + 0.0255164 prot_D3YVX1 -> L-Cysteinylglycine + L-Glutamate in the cytoplasm. Glutathione hydralase (periplasmic) (EC 3.4.19.13), encoded by Ggt1.
- L-Cysteinylglycine + L-Glutamate + 0.0252379 prot_D3YVX1 -> Reduced Glutathione + H2O in the cytoplasm. Glutathione hydralase (periplasmic) (reversible) (EC 3.4.19.13), encoded by Ggt1.
- Reduced Glutathione + H2O + 0.446348 prot_A2AQN2 -> L-Cysteinylglycine + L-Glutamate in the cytoplasm. Glutathione hydralase (periplasmic) (EC 3.4.19.13), encoded by Ggt7.
- L-Cysteinylglycine + L-Glutamate + 0.530889 prot_A2AQN2 -> Reduced Glutathione + H2O in the cytoplasm. Glutathione hydralase (periplasmic) (reversible) (EC 3.4.19.13), encoded by Ggt7.
- Reduced Glutathione + H2O + 0.0185458 prot_A7DTG9 + 0.0255164 prot_D3YVX1 -> L-Cysteinylglycine + L-Glutamate in the cytoplasm. Glutathione hydralase (periplasmic) (EC 3.4.19.13), encoded by Ggt6 and Ggt1.
- L-Cysteinylglycine + L-Glutamate + 0.0183434 prot_A7DTG9 + 0.0252379 prot_D3YVX1 -> Reduced Glutathione + H2O in the cytoplasm. Glutathione hydralase (periplasmic) (reversible) (EC 3.4.19.13), encoded by Ggt6 and Ggt1.
- ATP [cytoplasm] + Reduced Glutathione [cytoplasm] + H2O [cytoplasm] -> ADP [cytoplasm] + Reduced Glutathione [mitochondrion] + H+ [cytoplasm] + Orthophosphate [cytoplasm]. Glutathione transport into mitochondria, no gene assigned.
- 2 Reduced Glutathione [mitochondrion] + NAD+ [mitochondrion] + 0.0530269 prot_Q3TWI5 [cytoplasm] -> Glutathione Disulfide (Oxidized Glutathione) [mitochondrion] + H+ [mitochondrion] + NADH [mitochondrion]. Glutathione-disulfide reductase, mitochondria (reversible) (EC 1.8.1.7), encoded by Gsr.
- Glutathione Disulfide (Oxidized Glutathione) [mitochondrion] + H+ [mitochondrion] + NADH [mitochondrion] + 0.0530269 prot_Q3TWI5 [cytoplasm] -> 2 Reduced Glutathione [mitochondrion] + NAD+ [mitochondrion]. Glutathione-disulfide reductase, mitochondria (EC 1.8.1.7), encoded by Gsr.
- 2 Reduced Glutathione [mitochondrion] + Hydrogen Peroxide [mitochondrion] + 0.067637 prot_P20108 [cytoplasm] -> Glutathione Disulfide (Oxidized Glutathione) [mitochondrion] + 2 H2O [mitochondrion]. Glutathione peroxidase  mitochondria (EC 1.11.1.9), encoded by Prdx3.
- 2 Reduced Glutathione [mitochondrion] + Hydrogen Peroxide [mitochondrion] + 0.059591 prot_Q3TI34 [cytoplasm] -> Glutathione Disulfide (Oxidized Glutathione) [mitochondrion] + 2 H2O [mitochondrion]. Glutathione peroxidase  mitochondria (EC 1.11.1.9), encoded by Gpx4.
- 2 Reduced Glutathione [mitochondrion] + Hydrogen Peroxide [mitochondrion] + 0.00178741 prot_A0A0A6YVV2 [cytoplasm] -> Glutathione Disulfide (Oxidized Glutathione) [mitochondrion] + 2 H2O [mitochondrion]. Glutathione peroxidase  mitochondria (EC 1.11.1.9), encoded by Gpx1.
- L-Alanine [cytoplasm] + Reduced Glutathione [cytoplasm] + 0.0255164 prot_D3YVX1 [cytoplasm] -> L-Cysteinylglycine [extracellular] + 5-L-Glutamyl-L-Alanine [extracellular]. G-glutamyltransferase (e), encoded by Ggt1.
- L-Cysteinylglycine [extracellular] + H2O [extracellular] + 0.0251353 prot_A0A0U1RPR2 [cytoplasm] -> L-Cysteine [extracellular] + Glycine [extracellular]. Alanyl aminopeptidase (cys-gly) (e) (EC 3.4.11.1, 3.4.11.2, 3.4.11.23, 3.4.13.-, 3.4.13.18), encoded by Anpep.
- L-Cysteinylglycine [extracellular] + L-Glutamate [extracellular] + 0.00155933 prot_A0A087WNR3 [cytoplasm] -> Reduced Glutathione [extracellular] + H2O [extracellular]. Gamma glutamyltransferase (reversible) (EC 3.4.19.13), encoded by Ggt5.
- Reduced Glutathione [extracellular] + H2O [extracellular] + 0.00155933 prot_A0A087WNR3 [cytoplasm] -> L-Cysteinylglycine [extracellular] + L-Glutamate [extracellular]. Gamma glutamyltransferase (EC 3.4.19.13), encoded by Ggt5.
- L-Cysteinylglycine [extracellular] + L-Glutamate [extracellular] + 0.0252379 prot_D3YVX1 [cytoplasm] -> Reduced Glutathione [extracellular] + H2O [extracellular]. Gamma glutamyltransferase (reversible) (EC 3.4.19.13), encoded by Ggt1.
- Reduced Glutathione [extracellular] + H2O [extracellular] + 0.0255164 prot_D3YVX1 [cytoplasm] -> L-Cysteinylglycine [extracellular] + L-Glutamate [extracellular]. Gamma glutamyltransferase (EC 3.4.19.13), encoded by Ggt1.
- L-Cysteinylglycine [extracellular] + L-Glutamate [extracellular] + 0.530889 prot_A2AQN2 [cytoplasm] -> Reduced Glutathione [extracellular] + H2O [extracellular]. Gamma glutamyltransferase (reversible) (EC 3.4.19.13), encoded by Ggt7.
- Reduced Glutathione [extracellular] + H2O [extracellular] + 0.446348 prot_A2AQN2 [cytoplasm] -> L-Cysteinylglycine [extracellular] + L-Glutamate [extracellular]. Gamma glutamyltransferase (EC 3.4.19.13), encoded by Ggt7.
- L-Cysteinylglycine [extracellular] + L-Glutamate [extracellular] + 0.0227735 prot_A7DTG9 [cytoplasm] -> Reduced Glutathione [extracellular] + H2O [extracellular]. Gamma glutamyltransferase (reversible) (EC 3.4.19.13), encoded by Ggt6.
- Reduced Glutathione [extracellular] + H2O [extracellular] + 0.0244435 prot_A7DTG9 [cytoplasm] -> L-Cysteinylglycine [extracellular] + L-Glutamate [extracellular]. Gamma glutamyltransferase (EC 3.4.19.13), encoded by Ggt6.
- L-Cysteinylglycine [extracellular] + L-Glutamate [extracellular] + 0.00155933 prot_A0A087WNR3 [cytoplasm] -> Reduced Glutathione [extracellular] + H2O [extracellular]. Gamma glutamyltransferase (reversible) (EC 3.4.19.13), encoded by Ggt5.
- Reduced Glutathione [extracellular] + H2O [extracellular] + 0.00155933 prot_A0A087WNR3 [cytoplasm] -> L-Cysteinylglycine [extracellular] + L-Glutamate [extracellular]. Gamma glutamyltransferase (EC 3.4.19.13), encoded by Ggt5.
- L-Cysteinylglycine [extracellular] + L-Glutamate [extracellular] + 0.0252379 prot_D3YVX1 [cytoplasm] -> Reduced Glutathione [extracellular] + H2O [extracellular]. Gamma glutamyltransferase (reversible) (EC 3.4.19.13), encoded by Ggt1.
- Reduced Glutathione [extracellular] + H2O [extracellular] + 0.0255164 prot_D3YVX1 [cytoplasm] -> L-Cysteinylglycine [extracellular] + L-Glutamate [extracellular]. Gamma glutamyltransferase (EC 3.4.19.13), encoded by Ggt1.
- L-Cysteinylglycine [extracellular] + L-Glutamate [extracellular] + 0.530889 prot_A2AQN2 [cytoplasm] -> Reduced Glutathione [extracellular] + H2O [extracellular]. Gamma glutamyltransferase (reversible) (EC 3.4.19.13), encoded by Ggt7.
- Reduced Glutathione [extracellular] + H2O [extracellular] + 0.446348 prot_A2AQN2 [cytoplasm] -> L-Cysteinylglycine [extracellular] + L-Glutamate [extracellular]. Gamma glutamyltransferase (EC 3.4.19.13), encoded by Ggt7.
- L-Cysteinylglycine [extracellular] + L-Glutamate [extracellular] + 0.0183434 prot_A7DTG9 [cytoplasm] + 0.0252379 prot_D3YVX1 [cytoplasm] -> Reduced Glutathione [extracellular] + H2O [extracellular]. Gamma glutamyltransferase (reversible) (EC 3.4.19.13), encoded by Ggt6 and Ggt1.
- Reduced Glutathione [extracellular] + H2O [extracellular] + 0.0185458 prot_A7DTG9 [cytoplasm] + 0.0255164 prot_D3YVX1 [cytoplasm] -> L-Cysteinylglycine [extracellular] + L-Glutamate [extracellular]. Gamma glutamyltransferase (EC 3.4.19.13), encoded by Ggt6 and Ggt1.
- 2 Reduced Glutathione [extracellular] + Hydrogen Peroxide [extracellular] + 0.147893 prot_A0A1C7ZMZ5 [cytoplasm] -> Glutathione Disulfide (Oxidized Glutathione) [extracellular] + 2 H2O [extracellular]. Glutathione peroxidase (EC 1.11.1.9), encoded by Gpx3.
- 2 Reduced Glutathione [extracellular] + Hydrogen Peroxide [extracellular] + 0.0103246 prot_Q91WR8 [cytoplasm] -> Glutathione Disulfide (Oxidized Glutathione) [extracellular] + 2 H2O [extracellular]. Glutathione peroxidase (EC 1.11.1.9), encoded by Gpx6.
- 2 Reduced Glutathione [extracellular] + Hydrogen Peroxide [extracellular] + 0.474071 prot_Q3TNK3 [cytoplasm] -> Glutathione Disulfide (Oxidized Glutathione) [extracellular] + 2 H2O [extracellular]. Glutathione peroxidase (EC 1.11.1.9), encoded by Gpx7.
- 2 Reduced Glutathione [extracellular] + Hydrogen Peroxide [extracellular] + 0.0664674 prot_A0A0R4J111 [cytoplasm] -> Glutathione Disulfide (Oxidized Glutathione) [extracellular] + 2 H2O [extracellular]. Glutathione peroxidase (EC 1.11.1.9), encoded by Gpx2.
- 2 Reduced Glutathione [extracellular] + Hydrogen Peroxide [extracellular] + 0.00178741 prot_A0A0A6YVV2 [cytoplasm] -> Glutathione Disulfide (Oxidized Glutathione) [extracellular] + 2 H2O [extracellular]. Glutathione peroxidase (EC 1.11.1.9), encoded by Gpx1.
- 5-L-Glutamyl-L-Alanine [extracellular] + 5.22803 prot_Q9D7X8 [cytoplasm] -> 5-Oxoprolinate [cytoplasm] + L-Alanine [cytoplasm]. Gamma-glutamylcyclotransferase, encoded by Ggct.
- 5-Oxoprolinate + ATP + 2 H2O + 1.81034 prot_Q3TYS9 -> ADP + L-Glutamate + H+ + Orthophosphate in the cytoplasm. 5-Oxoproline amidohydrolase (ATP-hydrolysing) (ir) (EC 3.5.2.9), encoded by Oplah.
- Gamma-L-Glutamyl-L-Cysteine + 3.95656 prot_Q9D7X8 -> 5-Oxoprolinate + L-Cysteine in the cytoplasm. (5-L-Glutamyl)-L-amino-acid 5-glutamyltransferase (cyclizing) Glutathione metabolism EC:2.3.2.4, encoded by Ggct.